# Cardiolipin Biosynthesis CL(11:0/11:0/11:0/i-14:0) (SMP0182441, PW184133)

Organism: Homo sapiens
Category: Metabolite Pathway / Metabolic

## Summary
Cardiolipin (CL) is an important component of the inner mitochondrial membrane where it constitutes about 20% of the total lipid composition. It is essential for the optimal function of numerous enzymes that are involved in mitochondrial energy metabolism (Wikipedia). Cardiolipin biosynthesis occurs mainly in the mitochondria, but there also exists an alternative synthesis route for CDP-diacylglycerol that takes place in the endoplasmic reticulum. This second route may supplement this pathway. All membrane-localized enzymes are coloured dark green in the image. First, dihydroxyacetone phosphate (or glycerone phosphate) from glycolysis is used by the cytosolic enzyme glycerol-3-phosphate dehydrogenase [NAD(+)] to synthesize sn-glycerol 3-phosphate. Second, the mitochondrial outer membrane enzyme glycerol-3-phosphate acyltransferase esterifies an acyl-group to the sn-1 position of sn-glycerol 3-phosphate to form 1-acyl-sn-glycerol 3-phosphate (lysophosphatidic acid or LPA). Third, the enzyme 1-acyl-sn-glycerol-3-phosphate acyltransferase converts LPA into phosphatidic acid (PA or 1,2-diacyl-sn-glycerol 3-phosphate) by esterifying an acyl-group to the sn-2 position of the glycerol backbone. PA is then transferred to the inner mitochondrial membrane to continue cardiolipin synthesis. Fourth, magnesium-dependent phosphatidate cytidylyltransferase catalyzes the conversion of PA into CDP-diacylglycerol. Fifth, CDP-diacylglycerol--glycerol-3-phosphate 3-phosphatidyltransferase synthesizes phosphatidylglycerophosphate (PGP). Sixth, phosphatidylglycerophosphatase and protein-tyrosine phosphatase dephosphorylates PGP to form phosphatidylglycerol (PG). Last, cardiolipin synthase catalyzes the synthesis of cardiolipin by transferring a phosphatidyl group from a second CDP-diacylglycerol to PG. It requires a divalent metal cation cofactor.

## Reactions among these elements
1. Dihydroxyacetone phosphate + NADH => Glycerol 3-phosphate + NAD; catalysed by Glycerol-3-phosphate dehydrogenase [NAD(+)], cytoplasmic (GPD1)

## Proteins
Glycerol-3-phosphate dehydrogenase [NAD(+)], cytoplasmic (GPD1, P21695); 1-Acyl-sn-glycerol-3-phosphate acyltransferase epsilon (AGPAT5, Q9NUQ2); Phosphatidate cytidylyltransferase 2 (CDS2, O95674); CDP-diacylglycerol--glycerol-3-phosphate 3-phosphatidyltransferase, mitochondrial (PGS1, Q32NB8); Phosphatidylglycerophosphatase and protein-tyrosine phosphatase 1 (PTPMT1, Q8WUK0); Cardiolipin synthase (CRLS1, Q9UJA2); Glycerol-3-phosphate acyltransferase

## Genes in the diagram
GPAM

## Metabolites
Coenzyme A; Cytidine monophosphate; Cytidine triphosphate; Dihydroxyacetone phosphate; Glycerol 3-phosphate; Hydrogen Ion; NAD; NADH; PG(16:0/16:0); Phosphate; Pyrophosphate; Undecanoyl-CoA; Water

## References
PMID 16678169, PMID 21173190, PMID 22409430, PMID 18238778, PMID 16460752, PMID 24549054, PMID 7772607, PMID 14702039, PMID 17974005